One subsystem of tutorialUniversalDb (SBRG/MetPath), a genome-scale metabolic model of Escherichia coli str. K-12 substr. MG1655: 246 reactions and 24 genes (part 2 of 2).

124. 2-acyl-glycerophospho-ethanolamine acyltransferase (n-C18:1)
   2-Acyl-sn-glycero-3-phosphoethanolamine (n-C18:1) + ATP + Octadecenoate (n-C18:1) => AMP + Phosphatidylethanolamine (dioctadec-11-enoyl, n-C18:1) + Diphosphate  (cytosol)
   Genes: aas [b2836]

125. 2-acyl-glycerophospho-glycerol acyltransferase (n-C18:1)
   2-Acyl-sn-glycero-3-phosphoglycerol (n-C18:1) + ATP + Octadecenoate (n-C18:1) => AMP + Phosphatidylglycerol (dioctadec-11-enoyl, n-C18:1) + Diphosphate  (cytosol)
   Genes: aas [b2836]

126. Aldose reductase (acetol)
   Acetol + H+ + NADH => (R)-Propane-1,2-diol + NAD+  (cytosol)
   Genes: gldA [b3945]

127. Glycerophosphodiester phosphodiesterase (Glycerophosphocholine), EC 3.1.4.2, 3.1.4.46
   Sn-Glycero-3-phosphocholine + H2O => Choline + Glycerol 3-phosphate + H+  (cytosol)
   Genes: ugpQ [b3449]

128. Glycerophosphodiester phosphodiesterase (Glycerophosphocholine), EC 3.1.4.2, 3.1.4.46
   Sn-Glycero-3-phosphocholine + H2O => Choline + Glycerol 3-phosphate + H+  (periplasm)
   Genes: glpQ [b2239]

129. Glycerophosphodiester phosphodiesterase (Glycerophosphoserine), EC 3.1.4.46
   Glycerophosphoserine + H2O => Glycerol 3-phosphate + H+ + L-Serine  (cytosol)
   Genes: ugpQ [b3449]

130. Glycerophosphodiester phosphodiesterase (Glycerophosphoserine), EC 3.1.4.46
   Glycerophosphoserine + H2O => Glycerol 3-phosphate + H+ + L-Serine  (periplasm)
   Genes: glpQ [b2239]

131. Glycerophosphodiester phosphodiesterase (Glycerophosphoinositol), EC 3.1.4.44
   Sn-Glycero-3-phospho-1-inositol + H2O => Glycerol 3-phosphate + H+ + Myo-Inositol  (cytosol)
   Genes: ugpQ [b3449]

132. Glycerophosphodiester phosphodiesterase (Glycerophosphoinositol), EC 3.1.4.44
   Sn-Glycero-3-phospho-1-inositol + H2O => Glycerol 3-phosphate + H+ + Myo-Inositol  (periplasm)
   Genes: glpQ [b2239]

133. Lysophospholipase L2 (2-acylglycerophosphotidate, n-C12:0), EC 3.1.1.5
   2-dodecanoyl-sn-glycerol 3-phosphate + H2O => Dodecanoate (n-C12:0) + Glycerol 3-phosphate + 2 H+  (cytosol)
   Genes: pldB [b3825]

134. Lysophospholipase L2 (2-acylglycerophosphotidate, n-C14:0), EC 3.1.1.5
   2-tetradecanoyl-sn-glycerol 3-phosphate + H2O => Glycerol 3-phosphate + 2 H+ + Tetradecanoate (n-C14:0)  (cytosol)
   Genes: pldB [b3825]

135. Lysophospholipase L2 (2-acylglycerophosphotidate, n-C14:1), EC 3.1.1.5
   2-tetradec-7-enoyl-sn-glycerol 3-phosphate + H2O => Glycerol 3-phosphate + 2 H+ + Tetradecenoate (n-C14:1)  (cytosol)
   Genes: pldB [b3825]

136. Lysophospholipase L2 (2-acylglycerophosphotidate, n-C16:0), EC 3.1.1.5
   2-hexadecanoyl-sn-glycerol 3-phosphate + H2O => Glycerol 3-phosphate + 2 H+ + Hexadecanoate (n-C16:0)  (cytosol)
   Genes: pldB [b3825]

137. Lysophospholipase L2 (2-acylglycerophosphotidate, n-C16:1)
   2-hexadec-9-enoyl-sn-glycerol 3-phosphate + H2O => Glycerol 3-phosphate + 2 H+ + Hexadecenoate (n-C16:1)  (cytosol)
   Genes: pldB [b3825]

138. Lysophospholipase L2 (2-acylglycerophosphotidate, n-C18:0), EC 3.1.1.5
   2-octadecanoyl-sn-glycerol 3-phosphate + H2O => Glycerol 3-phosphate + 2 H+ + Octadecanoate (n-C18:0)  (cytosol)
   Genes: pldB [b3825]

139. Lysophospholipase L2 (2-acylglycerophosphotidate, n-C18:1)
   2-octadec-11-enoyl-sn-glycerol 3-phosphate + H2O => Glycerol 3-phosphate + 2 H+ + Octadecenoate (n-C18:1)  (cytosol)
   Genes: pldB [b3825]

140. Lysophospholipase L2 (2-acylglycerophosphoethanolamine, n-C12:0)
   2-Acyl-sn-glycero-3-phosphoethanolamine (n-C12:0) + H2O => Dodecanoate (n-C12:0) + Sn-Glycero-3-phosphoethanolamine + H+  (cytosol)
   Genes: pldB [b3825]

141. Lysophospholipase L2 (2-acylglycerophosphoethanolamine, n-C14:0)
   2-Acyl-sn-glycero-3-phosphoethanolamine (n-C14:0) + H2O => Sn-Glycero-3-phosphoethanolamine + H+ + Tetradecanoate (n-C14:0)  (cytosol)
   Genes: pldB [b3825]

142. Lysophospholipase L2 (2-acylglycerophosphoethanolamine, n-C14:1)
   2-Acyl-sn-glycero-3-phosphoethanolamine (n-C14:1) + H2O => Sn-Glycero-3-phosphoethanolamine + H+ + Tetradecenoate (n-C14:1)  (cytosol)
   Genes: pldB [b3825]

143. Lysophospholipase L2 (2-acylglycerophosphoethanolamine, n-C16:0), EC 3.1.1.5
   2-Acyl-sn-glycero-3-phosphoethanolamine (n-C16:0) + H2O => Sn-Glycero-3-phosphoethanolamine + H+ + Hexadecanoate (n-C16:0)  (cytosol)
   Genes: pldB [b3825]

144. Lysophospholipase L2 (2-acylglycerophosphoethanolamine, n-C16:1)
   2-Acyl-sn-glycero-3-phosphoethanolamine (n-C16:1) + H2O => Sn-Glycero-3-phosphoethanolamine + H+ + Hexadecenoate (n-C16:1)  (cytosol)
   Genes: pldB [b3825]

145. Lysophospholipase L2 (2-acylglycerophosphoethanolamine, n-C18:0), EC 3.1.1.5
   2-Acyl-sn-glycero-3-phosphoethanolamine (n-C18:0) + H2O => Sn-Glycero-3-phosphoethanolamine + H+ + Octadecanoate (n-C18:0)  (cytosol)
   Genes: pldB [b3825]

146. Lysophospholipase L2 (2-acylglycerophosphoethanolamine, n-C18:1)
   2-Acyl-sn-glycero-3-phosphoethanolamine (n-C18:1) + H2O => Sn-Glycero-3-phosphoethanolamine + H+ + Octadecenoate (n-C18:1)  (cytosol)
   Genes: pldB [b3825]

147. Lysophospholipase L2 (2-acylglycerophosphoglycerol, n-C12:0)
   2-Acyl-sn-glycero-3-phosphoglycerol (n-C12:0) + H2O => Dodecanoate (n-C12:0) + Glycerophosphoglycerol + H+  (cytosol)
   Genes: pldB [b3825]

148. Lysophospholipase L2 (2-acylglycerophosphoglycerol, n-C14:0)
   2-Acyl-sn-glycero-3-phosphoglycerol (n-C14:0) + H2O => Glycerophosphoglycerol + H+ + Tetradecanoate (n-C14:0)  (cytosol)
   Genes: pldB [b3825]

149. Lysophospholipase L2 (2-acylglycerophosphoglycerol, n-C14:1)
   2-Acyl-sn-glycero-3-phosphoglycerol (n-C14:1) + H2O => Glycerophosphoglycerol + H+ + Tetradecenoate (n-C14:1)  (cytosol)
   Genes: pldB [b3825]

150. Lysophospholipase L2 (2-acylglycerophosphoglycerol, n-C16:0)
   2-Acyl-sn-glycero-3-phosphoglycerol (n-C16:0) + H2O => Glycerophosphoglycerol + H+ + Hexadecanoate (n-C16:0)  (cytosol)
   Genes: pldB [b3825]

151. Lysophospholipase L2 (2-acylglycerophosphoglycerol, n-C16:1)
   2-Acyl-sn-glycero-3-phosphoglycerol (n-C16:1) + H2O => Glycerophosphoglycerol + H+ + Hexadecenoate (n-C16:1)  (cytosol)
   Genes: pldB [b3825]

152. Lysophospholipase L2 (2-acylglycerophosphoglycerol, n-C18:0)
   2-Acyl-sn-glycero-3-phosphoglycerol (n-C18:0) + H2O => Glycerophosphoglycerol + H+ + Octadecanoate (n-C18:0)  (cytosol)
   Genes: pldB [b3825]

153. Lysophospholipase L2 (2-acylglycerophosphoglycerol, n-C18:1)
   2-Acyl-sn-glycero-3-phosphoglycerol (n-C18:1) + H2O => Glycerophosphoglycerol + H+ + Octadecenoate (n-C18:1)  (cytosol)
   Genes: pldB [b3825]

154. Phosphatidylglycerol phosphate phosphatase (periplasm, n-C14:0), EC 3.1.3.27
   H2O + Phosphatidylglycerophosphate (didodecanoyl, n-C12:0) => Phosphatidylglycerol (didodecanoyl, n-C12:0) + Phosphate  (periplasm)
   Genes: pgpA [b0418] or pgpB [b1278]

155. Cardiolipin synthase (periplasmic, n-C12:0)
   2 Phosphatidylglycerol (didodecanoyl, n-C12:0) <=> Cardiolipin (tetradodecanoyl, n-C12:0) + Glycerol  (periplasm)
   Genes: clsB [b0789] or clsA [b1249]

156. Cardiolipin hydrolase (periplasm, n-C12:0)
   Cardiolipin (tetradodecanoyl, n-C12:0) + H2O => H+ + 1,2-didodecanoyl-sn-glycerol 3-phosphate + Phosphatidylglycerol (didodecanoyl, n-C12:0)  (periplasm)

157. Phosphatidate phosphatase (periplasmic, n-C12:0)
   H2O + 1,2-didodecanoyl-sn-glycerol 3-phosphate => 1,2-Diacyl-sn-glycerol (didodecanoyl, n-C12:0) + Phosphate  (periplasm)
   Genes: pgpB [b1278]

158. Phospholipase A1 (phosphatidate, n-C12:0) (periplasm), EC 3.1.1.32
   H2O + 1,2-didodecanoyl-sn-glycerol 3-phosphate => 2-dodecanoyl-sn-glycerol 3-phosphate + Dodecanoate (n-C12:0)  (periplasm)
   Genes: pldA [b3821]

159. Phospholipase A2 (phosphatidate, n-C12:0) (periplasm), EC 3.1.1.4
   H2O + 1,2-didodecanoyl-sn-glycerol 3-phosphate => 1-dodecanoyl-sn-glycerol 3-phosphate + Dodecanoate (n-C12:0) + H+  (periplasm)
   Genes: pldA [b3821]

160. Lysophospholipase L1 (2-acylglycerophosphotidate, n-C12:0) (periplasm), EC 3.1.1.5
   1-dodecanoyl-sn-glycerol 3-phosphate + H2O => Dodecanoate (n-C12:0) + Glycerol 3-phosphate + H+  (periplasm)
   Genes: tesA [b0494]

161. Phospholipase A1 (phosphatidylglycerol, n-C12:0) (periplasm)
   H2O + Phosphatidylglycerol (didodecanoyl, n-C12:0) => 2-Acyl-sn-glycero-3-phosphoglycerol (n-C12:0) + Dodecanoate (n-C12:0) + H+  (periplasm)
   Genes: pldA [b3821]

162. Phospholipase A2 (phosphatidylglycerol, n-C12:0) (periplasm)
   H2O + Phosphatidylglycerol (didodecanoyl, n-C12:0) => 1-Acyl-sn-glycero-3-phosphoglycerol (n-C12:0) + Dodecanoate (n-C12:0) + H+  (periplasm)
   Genes: pldA [b3821]

163. Lysophospholipase L1 (2-acylglycerophosphoglycerol, n-C12:0) (periplasm)
   1-Acyl-sn-glycero-3-phosphoglycerol (n-C12:0) + H2O => Dodecanoate (n-C12:0) + Glycerophosphoglycerol + H+  (periplasm)
   Genes: tesA [b0494]

164. Glycerophosphodiester phosphodiesterase (Glycerophosphoglycerol), EC 3.1.4.46
   Glycerophosphoglycerol + H2O => Glycerol + Glycerol 3-phosphate + H+  (periplasm)
   Genes: glpQ [b2239]

165. Cardiolipin synthase (periplasmic, n-C14:0)
   2 Phosphatidylglycerol (ditetradecanoyl, n-C14:0) <=> Cardiolipin (tetratetradecanoyl, n-C14:0) + Glycerol  (periplasm)
   Genes: clsA [b1249] or clsB [b0789]

166. Cardiolipin hydrolase (periplasm, n-C14:0)
   Cardiolipin (tetratetradecanoyl, n-C14:0) + H2O => H+ + 1,2-ditetradecanoyl-sn-glycerol 3-phosphate + Phosphatidylglycerol (ditetradecanoyl, n-C14:0)  (periplasm)

167. Phosphatidate phosphatase (periplasmic, n-C14:0)
   H2O + 1,2-ditetradecanoyl-sn-glycerol 3-phosphate => 1,2-Diacyl-sn-glycerol (ditetradecanoyl, n-C14:0) + Phosphate  (periplasm)
   Genes: pgpB [b1278]

168. Phospholipase A1 (phosphatidate, n-C14:0) (periplasm), EC 3.1.1.32
   H2O + 1,2-ditetradecanoyl-sn-glycerol 3-phosphate => 2-tetradecanoyl-sn-glycerol 3-phosphate + Tetradecanoate (n-C14:0)  (periplasm)
   Genes: pldA [b3821]

169. Phospholipase A2 (phosphatidate, n-C14:0) (periplasm), EC 3.1.1.4
   H2O + 1,2-ditetradecanoyl-sn-glycerol 3-phosphate => 1-tetradecanoyl-sn-glycerol 3-phosphate + H+ + Tetradecanoate (n-C14:0)  (periplasm)
   Genes: pldA [b3821]

170. Lysophospholipase L1 (2-acylglycerophosphotidate, n-C14:0) (periplasm), EC 3.1.1.5
   1-tetradecanoyl-sn-glycerol 3-phosphate + H2O => Glycerol 3-phosphate + H+ + Tetradecanoate (n-C14:0)  (periplasm)
   Genes: tesA [b0494]

171. Phospholipase A1 (phosphatidylglycerol, n-C14:0) (periplasm)
   H2O + Phosphatidylglycerol (ditetradecanoyl, n-C14:0) => 2-Acyl-sn-glycero-3-phosphoglycerol (n-C14:0) + H+ + Tetradecanoate (n-C14:0)  (periplasm)
   Genes: pldA [b3821]

172. Phospholipase A2 (phosphatidylglycerol, n-C14:0) (periplasm)
   H2O + Phosphatidylglycerol (ditetradecanoyl, n-C14:0) => 1-Acyl-sn-glycero-3-phosphoglycerol (n-C14:0) + H+ + Tetradecanoate (n-C14:0)  (periplasm)
   Genes: pldA [b3821]

173. Lysophospholipase L1 (2-acylglycerophosphoglycerol, n-C14:0) (periplasm)
   1-Acyl-sn-glycero-3-phosphoglycerol (n-C14:0) + H2O => Glycerophosphoglycerol + H+ + Tetradecanoate (n-C14:0)  (periplasm)
   Genes: tesA [b0494]

174. Cardiolipin synthase (periplasmic, n-C14:1)
   2 Phosphatidylglycerol (ditetradec-7-enoyl, n-C14:1) <=> Cardiolipin (tetratetradec-7-enoyl, n-C14:1) + Glycerol  (periplasm)
   Genes: clsB [b0789] or clsA [b1249]

175. Cardiolipin hydrolase (periplasm, n-C14:1)
   Cardiolipin (tetratetradec-7-enoyl, n-C14:1) + H2O => H+ + 1,2-ditetradec-7-enoyl-sn-glycerol 3-phosphate + Phosphatidylglycerol (ditetradec-7-enoyl, n-C14:1)  (periplasm)

176. Phosphatidate phosphatase (periplasmic, n-C14:1)
   H2O + 1,2-ditetradec-7-enoyl-sn-glycerol 3-phosphate => 1,2-Diacyl-sn-glycerol (ditetradec-7-enoyl, n-C14:1) + Phosphate  (periplasm)
   Genes: pgpB [b1278]

177. Phospholipase A1 (phosphatidate, n-C14:1) (periplasm), EC 3.1.1.32
   H2O + 1,2-ditetradec-7-enoyl-sn-glycerol 3-phosphate => 2-tetradec-7-enoyl-sn-glycerol 3-phosphate + Tetradecenoate (n-C14:1)  (periplasm)
   Genes: pldA [b3821]

178. Phospholipase A2 (phosphatidate, n-C14:1) (periplasm), EC 3.1.1.4
   H2O + 1,2-ditetradec-7-enoyl-sn-glycerol 3-phosphate => 1-tetradec-7-enoyl-sn-glycerol 3-phosphate + H+ + Tetradecenoate (n-C14:1)  (periplasm)
   Genes: pldA [b3821]

179. Lysophospholipase L1 (2-acylglycerophosphotidate, n-C14:1) (periplasm), EC 3.1.1.5
   1-tetradec-7-enoyl-sn-glycerol 3-phosphate + H2O => Glycerol 3-phosphate + H+ + Tetradecenoate (n-C14:1)  (periplasm)
   Genes: tesA [b0494]

180. Phospholipase A1 (phosphatidylglycerol, n-C14:1) (periplasm)
   H2O + Phosphatidylglycerol (ditetradec-7-enoyl, n-C14:1) => 2-Acyl-sn-glycero-3-phosphoglycerol (n-C14:1) + H+ + Tetradecenoate (n-C14:1)  (periplasm)
   Genes: pldA [b3821]

181. Phospholipase A2 (phosphatidylglycerol, n-C14:1) (periplasm)
   H2O + Phosphatidylglycerol (ditetradec-7-enoyl, n-C14:1) => 1-Acyl-sn-glycero-3-phosphoglycerol (n-C14:1) + H+ + Tetradecenoate (n-C14:1)  (periplasm)
   Genes: pldA [b3821]

182. Lysophospholipase L1 (2-acylglycerophosphoglycerol, n-C14:1) (periplasm)
   1-Acyl-sn-glycero-3-phosphoglycerol (n-C14:1) + H2O => Glycerophosphoglycerol + H+ + Tetradecenoate (n-C14:1)  (periplasm)
   Genes: tesA [b0494]

183. Cardiolipin synthase (periplasmic, n-C16:0)
   2 Phosphatidylglycerol (dihexadecanoyl, n-C16:0) <=> Cardiolipin (tetrahexadecanoyl, n-C16:0) + Glycerol  (periplasm)
   Genes: clsB [b0789] or clsA [b1249]

184. Cardiolipin hydrolase (periplasm, n-C16:0)
   Cardiolipin (tetrahexadecanoyl, n-C16:0) + H2O => H+ + 1,2-dihexadecanoyl-sn-glycerol 3-phosphate + Phosphatidylglycerol (dihexadecanoyl, n-C16:0)  (periplasm)

185. Phosphatidate phosphatase (periplasmic, n-C16:0), EC 3.1.3.4
   H2O + 1,2-dihexadecanoyl-sn-glycerol 3-phosphate => 1,2-Diacyl-sn-glycerol (dihexadecanoyl, n-C16:0) + Phosphate  (periplasm)
   Genes: pgpB [b1278]

186. Phospholipase A1 (phosphatidate, n-C16:0) (periplasm), EC 3.1.1.32
   H2O + 1,2-dihexadecanoyl-sn-glycerol 3-phosphate => 2-hexadecanoyl-sn-glycerol 3-phosphate + Hexadecanoate (n-C16:0)  (periplasm)
   Genes: pldA [b3821]

187. Phospholipase A2 (phosphatidate, n-C16:0) (periplasm), EC 3.1.1.4
   H2O + 1,2-dihexadecanoyl-sn-glycerol 3-phosphate => 1-hexadecanoyl-sn-glycerol 3-phosphate + H+ + Hexadecanoate (n-C16:0)  (periplasm)
   Genes: pldA [b3821]

188. Lysophospholipase L1 (2-acylglycerophosphotidate, n-C16:0) (periplasm), EC 3.1.1.5
   1-hexadecanoyl-sn-glycerol 3-phosphate + H2O => Glycerol 3-phosphate + H+ + Hexadecanoate (n-C16:0)  (periplasm)
   Genes: tesA [b0494]

189. Phospholipase A1 (phosphatidylglycerol, n-C16:0) (periplasm)
   H2O + Phosphatidylglycerol (dihexadecanoyl, n-C16:0) => 2-Acyl-sn-glycero-3-phosphoglycerol (n-C16:0) + H+ + Hexadecanoate (n-C16:0)  (periplasm)
   Genes: pldA [b3821]

190. Phospholipase A2 (phosphatidylglycerol, n-C16:0) (periplasm)
   H2O + Phosphatidylglycerol (dihexadecanoyl, n-C16:0) => 1-Acyl-sn-glycero-3-phosphoglycerol (n-C16:0) + H+ + Hexadecanoate (n-C16:0)  (periplasm)
   Genes: pldA [b3821]

191. Lysophospholipase L1 (2-acylglycerophosphoglycerol, n-C16:0) (periplasm)
   1-Acyl-sn-glycero-3-phosphoglycerol (n-C16:0) + H2O => Glycerophosphoglycerol + H+ + Hexadecanoate (n-C16:0)  (periplasm)
   Genes: tesA [b0494]

192. Cardiolipin synthase (periplasmic, n-C16:1)
   2 Phosphatidylglycerol (dihexadec-9-enoyl, n-C16:1) <=> Cardiolipin (tetrahexadec-9-enoyl, n-C16:1) + Glycerol  (periplasm)
   Genes: clsA [b1249] or clsB [b0789]

193. Cardiolipin hydrolase (periplasm, n-C16:1)
   Cardiolipin (tetrahexadec-9-enoyl, n-C16:1) + H2O => H+ + 1,2-dihexadec-9-enoyl-sn-glycerol 3-phosphate + Phosphatidylglycerol (dihexadec-9-enoyl, n-C16:1)  (periplasm)

194. Phosphatidate phosphatase (periplasmic, n-C16:1)
   H2O + 1,2-dihexadec-9-enoyl-sn-glycerol 3-phosphate => 1,2-Diacyl-sn-glycerol (dihexadec-9-enoyl, n-C16:1) + Phosphate  (periplasm)
   Genes: pgpB [b1278]

195. Phospholipase A1 (phosphatidate, n-C16:1) (periplasm)
   H2O + 1,2-dihexadec-9-enoyl-sn-glycerol 3-phosphate => 2-hexadec-9-enoyl-sn-glycerol 3-phosphate + Hexadecenoate (n-C16:1)  (periplasm)
   Genes: pldA [b3821]

196. Phospholipase A2 (phosphatidate, n-C16:1) (periplasm)
   H2O + 1,2-dihexadec-9-enoyl-sn-glycerol 3-phosphate => 1-hexadec-9-enoyl-sn-glycerol 3-phosphate + H+ + Hexadecenoate (n-C16:1)  (periplasm)
   Genes: pldA [b3821]

197. Lysophospholipase L1 (2-acylglycerophosphotidate, n-C16:1) (periplasm)
   1-hexadec-9-enoyl-sn-glycerol 3-phosphate + H2O => Glycerol 3-phosphate + H+ + Hexadecenoate (n-C16:1)  (periplasm)
   Genes: tesA [b0494]

198. Phospholipase A1 (phosphatidylglycerol, n-C16:1) (periplasm)
   H2O + Phosphatidylglycerol (dihexadec-9-enoyl, n-C16:1) => 2-Acyl-sn-glycero-3-phosphoglycerol (n-C16:1) + H+ + Hexadecenoate (n-C16:1)  (periplasm)
   Genes: pldA [b3821]

199. Phospholipase A2 (phosphatidylglycerol, n-C16:1) (periplasm)
   H2O + Phosphatidylglycerol (dihexadec-9-enoyl, n-C16:1) => 1-Acyl-sn-glycero-3-phosphoglycerol (n-C16:1) + H+ + Hexadecenoate (n-C16:1)  (periplasm)
   Genes: pldA [b3821]

200. Lysophospholipase L1 (2-acylglycerophosphoglycerol, n-C16:1) (periplasm)
   1-Acyl-sn-glycero-3-phosphoglycerol (n-C16:1) + H2O => Glycerophosphoglycerol + H+ + Hexadecenoate (n-C16:1)  (periplasm)
   Genes: tesA [b0494]

201. Cardiolipin synthase (periplasmic, n-C18:0)
   2 Phosphatidylglycerol (dioctadecanoyl, n-C18:0) <=> Cardiolipin (tetraoctadecanoyl, n-C18:0) + Glycerol  (periplasm)
   Genes: clsB [b0789] or clsA [b1249]

202. Cardiolipin hydrolase (periplasm, n-C18:0)
   Cardiolipin (tetraoctadecanoyl, n-C18:0) + H2O => H+ + 1,2-dioctadecanoyl-sn-glycerol 3-phosphate + Phosphatidylglycerol (dioctadecanoyl, n-C18:0)  (periplasm)

203. Phosphatidate phosphatase (periplasmic, n-C18:0)
   H2O + 1,2-dioctadecanoyl-sn-glycerol 3-phosphate => 1,2-Diacyl-sn-glycerol (dioctadecanoyl, n-C18:0) + Phosphate  (periplasm)
   Genes: pgpB [b1278]

204. Phospholipase A1 (phosphatidate, n-C18:0) (periplasm), EC 3.1.1.32
   H2O + 1,2-dioctadecanoyl-sn-glycerol 3-phosphate => 2-octadecanoyl-sn-glycerol 3-phosphate + Octadecanoate (n-C18:0)  (periplasm)
   Genes: pldA [b3821]

205. Phospholipase A2 (phosphatidate, n-C18:0) (periplasm), EC 3.1.1.4
   H2O + 1,2-dioctadecanoyl-sn-glycerol 3-phosphate => 1-octadecanoyl-sn-glycerol 3-phosphate + H+ + Octadecanoate (n-C18:0)  (periplasm)
   Genes: pldA [b3821]

206. Lysophospholipase L1 (2-acylglycerophosphotidate, n-C18:0) (periplasm), EC 3.1.1.5
   1-octadecanoyl-sn-glycerol 3-phosphate + H2O => Glycerol 3-phosphate + H+ + Octadecanoate (n-C18:0)  (periplasm)
   Genes: tesA [b0494]

207. Phospholipase A1 (phosphatidylglycerol, n-C18:0) (periplasm)
   H2O + Phosphatidylglycerol (dioctadecanoyl, n-C18:0) => 2-Acyl-sn-glycero-3-phosphoglycerol (n-C18:0) + H+ + Octadecanoate (n-C18:0)  (periplasm)
   Genes: pldA [b3821]

208. Phospholipase A2 (phosphatidylglycerol, n-C18:0) (periplasm)
   H2O + Phosphatidylglycerol (dioctadecanoyl, n-C18:0) => 1-Acyl-sn-glycero-3-phosphoglycerol (n-C18:0) + H+ + Octadecanoate (n-C18:0)  (periplasm)
   Genes: pldA [b3821]

209. Lysophospholipase L1 (2-acylglycerophosphoglycerol, n-C18:0) (periplasm)
   1-Acyl-sn-glycero-3-phosphoglycerol (n-C18:0) + H2O => Glycerophosphoglycerol + H+ + Octadecanoate (n-C18:0)  (periplasm)
   Genes: tesA [b0494]

210. Cardiolipin synthase (periplasmic, n-C18:1)
   2 Phosphatidylglycerol (dioctadec-11-enoyl, n-C18:1) <=> Cardiolipin (tetraoctadec-11-enoyl, n-C18:1) + Glycerol  (periplasm)
   Genes: clsB [b0789] or clsA [b1249]

211. Cardiolipin hydrolase (periplasm, n-C18:1)
   Cardiolipin (tetraoctadec-11-enoyl, n-C18:1) + H2O => H+ + 1,2-dioctadec-11-enoyl-sn-glycerol 3-phosphate + Phosphatidylglycerol (dioctadec-11-enoyl, n-C18:1)  (periplasm)

212. Phosphatidate phosphatase (periplasmic, n-C18:1)
   H2O + 1,2-dioctadec-11-enoyl-sn-glycerol 3-phosphate => 1,2-Diacyl-sn-glycerol (dioctadec-11-enoyl, n-C18:1) + Phosphate  (periplasm)
   Genes: pgpB [b1278]

213. Phospholipase A1 (phosphatidate, n-C18:1) (periplasm)
   H2O + 1,2-dioctadec-11-enoyl-sn-glycerol 3-phosphate => 2-octadec-11-enoyl-sn-glycerol 3-phosphate + Octadecenoate (n-C18:1)  (periplasm)
   Genes: pldA [b3821]

214. Phospholipase A2 (phosphatidate, n-C18:1) (periplasm)
   H2O + 1,2-dioctadec-11-enoyl-sn-glycerol 3-phosphate => 1-octadec-11-enoyl-sn-glycerol 3-phosphate + H+ + Octadecenoate (n-C18:1)  (periplasm)
   Genes: pldA [b3821]

215. Lysophospholipase L1 (2-acylglycerophosphotidate, n-C18:1) (periplasm)
   1-octadec-11-enoyl-sn-glycerol 3-phosphate + H2O => Glycerol 3-phosphate + H+ + Octadecenoate (n-C18:1)  (periplasm)
   Genes: tesA [b0494]

216. Phospholipase A1 (phosphatidylglycerol, n-C18:1) (periplasm)
   H2O + Phosphatidylglycerol (dioctadec-11-enoyl, n-C18:1) => 2-Acyl-sn-glycero-3-phosphoglycerol (n-C18:1) + H+ + Octadecenoate (n-C18:1)  (periplasm)
   Genes: pldA [b3821]

217. Phospholipase A2 (phosphatidylglycerol, n-C18:1) (periplasm)
   H2O + Phosphatidylglycerol (dioctadec-11-enoyl, n-C18:1) => 1-Acyl-sn-glycero-3-phosphoglycerol (n-C18:1) + H+ + Octadecenoate (n-C18:1)  (periplasm)
   Genes: pldA [b3821]

218. Lysophospholipase L1 (2-acylglycerophosphoglycerol, n-C18:1) (periplasm)
   1-Acyl-sn-glycero-3-phosphoglycerol (n-C18:1) + H2O => Glycerophosphoglycerol + H+ + Octadecenoate (n-C18:1)  (periplasm)
   Genes: tesA [b0494]

219. Phosphatidylglycerol phosphate phosphatase (periplasm, n-C14:0)
   H2O + Phosphatidylglycerophosphate (ditetradecanoyl, n-C14:0) => Phosphatidylglycerol (ditetradecanoyl, n-C14:0) + Phosphate  (periplasm)
   Genes: pgpA [b0418] or pgpB [b1278]

220. Phosphatidylglycerol phosphate phosphatase (periplasm, n-C14:1)
   H2O + Phosphatidylglycerophosphate (ditetradec-7-enoyl, n-C14:1) => Phosphatidylglycerol (ditetradec-7-enoyl, n-C14:1) + Phosphate  (periplasm)
   Genes: pgpA [b0418] or pgpB [b1278]

221. Phosphatidylglycerol phosphate phosphatase (periplasm, n-C16:0), EC 3.1.3.27
   H2O + Phosphatidylglycerophosphate (dihexadecanoyl, n-C16:0) => Phosphatidylglycerol (dihexadecanoyl, n-C16:0) + Phosphate  (periplasm)
   Genes: pgpA [b0418] or pgpB [b1278]

222. Phosphatidylglycerol phosphate phosphatase (periplasm, n-C16:1), EC 3.1.3.27
   H2O + Phosphatidylglycerophosphate (dihexadec-9-enoyl, n-C16:1) => Phosphatidylglycerol (dihexadec-9-enoyl, n-C16:1) + Phosphate  (periplasm)
   Genes: pgpA [b0418] or pgpB [b1278]

223. Phosphatidylglycerol phosphate phosphatase (periplasm, n-C18:0), EC 3.1.3.27
   H2O + Phosphatidylglycerophosphate (dioctadecanoyl, n-C18:0) => Phosphatidylglycerol (dioctadecanoyl, n-C18:0) + Phosphate  (periplasm)
   Genes: pgpA [b0418] or pgpB [b1278]

224. Phosphatidylglycerol phosphate phosphatase (periplasm, n-C18:1), EC 3.1.3.27
   H2O + Phosphatidylglycerophosphate (dioctadec-11-enoyl, n-C18:1) => Phosphatidylglycerol (dioctadec-11-enoyl, n-C18:1) + Phosphate  (periplasm)
   Genes: pgpA [b0418] or pgpB [b1278]

225. Phospholipase A1 (phosphatidylethanolamine, n-C12:0) (periplasm)
   H2O + Phosphatidylethanolamine (didodecanoyl, n-C12:0) => 2-Acyl-sn-glycero-3-phosphoethanolamine (n-C12:0) + Dodecanoate (n-C12:0) + H+  (periplasm)
   Genes: pldA [b3821]

226. Phospholipase A1 (phosphatidylethanolamine, n-C14:0) (periplasm)
   H2O + Phosphatidylethanolamine (ditetradecanoyl, n-C14:0) => 2-Acyl-sn-glycero-3-phosphoethanolamine (n-C14:0) + H+ + Tetradecanoate (n-C14:0)  (periplasm)
   Genes: pldA [b3821]

227. Phospholipase A1 (phosphatidylethanolamine, n-C14:1) (periplasm)
   H2O + Phosphatidylethanolamine (ditetradec-7-enoyl, n-C14:1) => 2-Acyl-sn-glycero-3-phosphoethanolamine (n-C14:1) + H+ + Tetradecenoate (n-C14:1)  (periplasm)
   Genes: pldA [b3821]

228. Phospholipase A1 (phosphatidylethanolamine, n-C16:0) (periplasm), EC 3.1.1.32
   H2O + Phosphatidylethanolamine (dihexadecanoyl, n-C16:0) => 2-Acyl-sn-glycero-3-phosphoethanolamine (n-C16:0) + H+ + Hexadecanoate (n-C16:0)  (periplasm)
   Genes: pldA [b3821]

229. Phospholipase A1 (phosphatidylethanolamine, n-C16:1) (periplasm)
   H2O + Phosphatidylethanolamine (dihexadec-9enoyl, n-C16:1) => 2-Acyl-sn-glycero-3-phosphoethanolamine (n-C16:1) + H+ + Hexadecenoate (n-C16:1)  (periplasm)
   Genes: pldA [b3821]

230. Phospholipase A1 (phosphatidylethanolamine, n-C18:0) (periplasm), EC 3.1.1.32
   H2O + Phosphatidylethanolamine (dioctadecanoyl, n-C18:0) => 2-Acyl-sn-glycero-3-phosphoethanolamine (n-C18:0) + H+ + Octadecanoate (n-C18:0)  (periplasm)
   Genes: pldA [b3821]

231. Phospholipase A1 (phosphatidylethanolamine, n-C18:1) (periplasm)
   H2O + Phosphatidylethanolamine (dioctadec-11-enoyl, n-C18:1) => 2-Acyl-sn-glycero-3-phosphoethanolamine (n-C18:1) + H+ + Octadecenoate (n-C18:1)  (periplasm)
   Genes: pldA [b3821]

232. Phospholipase A2 (phosphatidylethanolamine, n-C12:0) (periplasm)
   H2O + Phosphatidylethanolamine (didodecanoyl, n-C12:0) => 1-Acyl-sn-glycero-3-phosphoethanolamine (n-C12:0) + Dodecanoate (n-C12:0) + H+  (periplasm)
   Genes: pldA [b3821]

233. Lysophospholipase L1 (2-acylglycerophosphoethanolamine, n-C12:0) (periplasm)
   1-Acyl-sn-glycero-3-phosphoethanolamine (n-C12:0) + H2O => Dodecanoate (n-C12:0) + Sn-Glycero-3-phosphoethanolamine + H+  (periplasm)
   Genes: tesA [b0494]

234. Glycerophosphodiester phosphodiesterase (Glycerophosphoethanolamine), EC 3.1.4.2, 3.1.4.46
   Sn-Glycero-3-phosphoethanolamine + H2O => Ethanolamine + Glycerol 3-phosphate + H+  (periplasm)
   Genes: glpQ [b2239]

235. Phospholipase A2 (phosphatidylethanolamine, n-C14:0) (periplasm)
   H2O + Phosphatidylethanolamine (ditetradecanoyl, n-C14:0) => 1-Acyl-sn-glycero-3-phosphoethanolamine (n-C14:0) + H+ + Tetradecanoate (n-C14:0)  (periplasm)
   Genes: pldA [b3821]

236. Lysophospholipase L1 (2-acylglycerophosphoethanolamine, n-C14:0) (periplasm)
   1-Acyl-sn-glycero-3-phosphoethanolamine (n-C14:0) + H2O => Sn-Glycero-3-phosphoethanolamine + H+ + Tetradecanoate (n-C14:0)  (periplasm)
   Genes: tesA [b0494]

237. Phospholipase A2 (phosphatidylethanolamine, n-C14:1) (periplasm)
   H2O + Phosphatidylethanolamine (ditetradec-7-enoyl, n-C14:1) => 1-Acyl-sn-glycero-3-phosphoethanolamine (n-C14:1) + H+ + Tetradecenoate (n-C14:1)  (periplasm)
   Genes: pldA [b3821]

238. Lysophospholipase L1 (2-acylglycerophosphoethanolamine, n-C14:1) (periplasm)
   1-Acyl-sn-glycero-3-phosphoethanolamine (n-C14:1) + H2O => Sn-Glycero-3-phosphoethanolamine + H+ + Tetradecenoate (n-C14:1)  (periplasm)
   Genes: tesA [b0494]

239. Phospholipase A2 (phosphatidylethanolamine, n-C16:0) (periplasm)
   H2O + Phosphatidylethanolamine (dihexadecanoyl, n-C16:0) => 1-Acyl-sn-glycero-3-phosphoethanolamine (n-C16:0) + H+ + Hexadecanoate (n-C16:0)  (periplasm)
   Genes: pldA [b3821]

240. Lysophospholipase L1 (2-acylglycerophosphoethanolamine, n-C16:0) (periplasm)
   1-Acyl-sn-glycero-3-phosphoethanolamine (n-C16:0) + H2O => Sn-Glycero-3-phosphoethanolamine + H+ + Hexadecanoate (n-C16:0)  (periplasm)
   Genes: tesA [b0494]

241. Phospholipase A2 (phosphatidylethanolamine, n-C16:1) (periplasm)
   H2O + Phosphatidylethanolamine (dihexadec-9enoyl, n-C16:1) => 1-Acyl-sn-glycero-3-phosphoethanolamine (n-C16:1) + H+ + Hexadecenoate (n-C16:1)  (periplasm)
   Genes: pldA [b3821]

242. Lysophospholipase L1 (2-acylglycerophosphoethanolamine, n-C16:1) (periplasm)
   1-Acyl-sn-glycero-3-phosphoethanolamine (n-C16:1) + H2O => Sn-Glycero-3-phosphoethanolamine + H+ + Hexadecenoate (n-C16:1)  (periplasm)
   Genes: tesA [b0494]

243. Phospholipase A2 (phosphatidylethanolamine, n-C18:0) (periplasm)
   H2O + Phosphatidylethanolamine (dioctadecanoyl, n-C18:0) => 1-Acyl-sn-glycero-3-phosphoethanolamine (n-C18:0) + H+ + Octadecanoate (n-C18:0)  (periplasm)
   Genes: pldA [b3821]

244. Lysophospholipase L1 (2-acylglycerophosphoethanolamine, n-C18:0) (periplasm)
   1-Acyl-sn-glycero-3-phosphoethanolamine (n-C18:0) + H2O => Sn-Glycero-3-phosphoethanolamine + H+ + Octadecanoate (n-C18:0)  (periplasm)
   Genes: tesA [b0494]

245. Phospholipase A2 (phosphatidylethanolamine, n-C18:1) (periplasm)
   H2O + Phosphatidylethanolamine (dioctadec-11-enoyl, n-C18:1) => 1-Acyl-sn-glycero-3-phosphoethanolamine (n-C18:1) + H+ + Octadecenoate (n-C18:1)  (periplasm)
   Genes: pldA [b3821]

246. Lysophospholipase L1 (2-acylglycerophosphoethanolamine, n-C18:1) (periplasm)
   1-Acyl-sn-glycero-3-phosphoethanolamine (n-C18:1) + H2O => Sn-Glycero-3-phosphoethanolamine + H+ + Octadecenoate (n-C18:1)  (periplasm)
   Genes: tesA [b0494]

Subsystem: Glycerophospholipid Metabolism